Biosynthesis of ansamycins in Bordetella avium (strain 197N)
Subsystem of Path2Models BMID000000141801, a genome-scale metabolic model of Bordetella avium (strain 197N). It holds 1 reaction and 3 genes.
The model assigns no subsystems; reactions are grouped by the KEGG pathway of their KEGG reaction, so a group may be only a fragment of its pathway. Arrows are two-way because the pipeline did not curate directions.

- sedoheptulose 7-phosphate(2-) + 1-deoxy-1-imino-D-erythrose 4-phosphate <-> 3-amino-3-deoxy-D-fructose 6-phosphate + D-ribose 5-phosphate in the intracellular. sedoheptulose-7-phosphate:D-glyceraldehyde-3-phosphate glycolaldehydetransferase (EC 2.2.1.-, 2.2.1.1), encoded by BAV0863 or BAV1248 or BAV1249.

Genes: BAV0863, BAV1248, BAV1249